Cardiolipin Biosynthesis CL(16:0/20:1(11Z)/22:1(13Z)/22:1(13Z)) (SMP0098658, PW099681)

Organism: Drosophila melanogaster
Category: Metabolic

Summary
Cardiolipin (CL) is an important component of the inner mitochondrial membrane where it constitutes about 20% of the total lipid composition. It is essential for the optimal function of numerous enzymes that are involved in mitochondrial energy metabolism (Wikipedia). Cardiolipin biosynthesis occurs mainly in the mitochondria, but there also exists an alternative synthesis route for CDP-diacylglycerol that takes place in the endoplasmic reticulum. This second route may supplement this pathway. All membrane-localized enzymes are coloured dark green in the image. First, dihydroxyacetone phosphate (or glycerone phosphate) from glycolysis is used by the cytosolic enzyme glycerol-3-phosphate dehydrogenase [NAD(+)] to synthesize sn-glycerol 3-phosphate. Second, the mitochondrial outer membrane enzyme glycerol-3-phosphate acyltransferase esterifies an acyl-group to the sn-1 position of sn-glycerol 3-phosphate to form 1-acyl-sn-glycerol 3-phosphate (lysophosphatidic acid or LPA). Third, the enzyme 1-acyl-sn-glycerol-3-phosphate acyltransferase converts LPA into phosphatidic acid (PA or 1,2-diacyl-sn-glycerol 3-phosphate) by esterifying an acyl-group to the sn-2 position of the glycerol backbone. PA is then transferred to the inner mitochondrial membrane to continue cardiolipin synthesis. Fourth, magnesium-dependent phosphatidate cytidylyltransferase catalyzes the conversion of PA into CDP-diacylglycerol. Fifth, CDP-diacylglycerol--glycerol-3-phosphate 3-phosphatidyltransferase synthesizes phosphatidylglycerophosphate (PGP). Sixth, phosphatidylglycerophosphatase and protein-tyrosine phosphatase dephosphorylates PGP to form phosphatidylglycerol (PG). Last, cardiolipin synthase catalyzes the synthesis of cardiolipin by transferring a phosphatidyl group from a second CDP-diacylglycerol to PG. It requires a divalent metal cation cofactor.

Steps
1. NADH + Dihydroxyacetone phosphate + Hydrogen Ion => NAD + Glycerol 3-phosphate; catalysed by Glycerol-3-phosphate dehydrogenase [NAD(+)], cytoplasmic (Gpdh)
2. Palmityl-CoA + Glycerol 3-phosphate => Coenzyme A + LPA(16:0/0:0); catalysed by BcDNA.GH07066 (mino)
3. Gondoyl-CoA + LPA(16:0/0:0) => Coenzyme A + PA(16:0/20:1(11Z)); catalysed by 1-acyl-sn-glycerol-3-phosphate acyltransferase (Agpat1)
4. Transport: PA(16:0/20:1(11Z)) [Mitochondrial Outer Membrane] => PA(16:0/20:1(11Z)) [Mitochondrial Inner Membrane]
5. Cytidine triphosphate + PA(16:0/20:1(11Z)) => CDP-DG(16:0/20:1(11Z)) + Pyrophosphate; catalysed by Phosphatidate cytidylyltransferase (CdsA-RA); EC 2.7.7.41
6. CDP-DG(16:0/20:1(11Z)) + Glycerol 3-phosphate => Cytidine monophosphate + PGP(16:0/20:1(11Z)); catalysed by CDP-diacylglycerol--glycerol-3-phosphate 3-phosphatidyltransferase (PL D); EC 2.7.8.5
7. PGP(16:0/20:1(11Z)) + Water => PG(16:0/20:1(11Z)) + Phosphate; catalysed by Phosphatidylglycerophosphatase and protein-tyrosine phosphatase 1 (PTPMT1)
8. PG(16:0/20:1(11Z)) + CDP-DG(22:1(13Z)/22:1(13Z)) => Cytidine monophosphate + CL(16:0/20:1(11Z)/22:1(13Z)/22:1(13Z)); catalysed by Probable cardiolipin synthase (CMP-forming) (CLS)

Linked pathways
Glycolysis via Dihydroxyacetone phosphate

Proteins
Phosphatidate cytidylyltransferase (CdsA-RA, B6IDT4); BcDNA.GH07066 (mino, Q9Y137); 1-acyl-sn-glycerol-3-phosphate acyltransferase (Agpat1, Q9VYJ4); Glycerol-3-phosphate dehydrogenase [NAD(+)], cytoplasmic (Gpdh, Q9VML0); CDP-diacylglycerol--glycerol-3-phosphate 3-phosphatidyltransferase (PL D, Q9VE36); Phosphatidylglycerophosphatase and protein-tyrosine phosphatase 1 (PTPMT1, Q9VCI6); Probable cardiolipin synthase (CMP-forming) (CLS, Q9VBN4)

Metabolites
CDP-DG(16:0/20:1(11Z)); CDP-DG(22:1(13Z)/22:1(13Z)); CL(16:0/20:1(11Z)/22:1(13Z)/22:1(13Z)); Coenzyme A; Cytidine monophosphate; Cytidine triphosphate; Dihydroxyacetone phosphate; Glycerol 3-phosphate; Gondoyl-CoA; Hydrogen Ion; LPA(16:0/0:0); NAD; NADH; PA(16:0/20:1(11Z)); PG(16:0/20:1(11Z)); PGP(16:0/20:1(11Z)); Palmityl-CoA; Phosphate; Pyrophosphate; Water